One subsystem of 203275.8 (emmamglass/PATHGENN), a genome-scale metabolic model of Tannerella forsythia 92A2: 5 reactions and 12 genes.
The model file names no subsystems; reactions are grouped by the subsystem or pathway that their identifiers have in BiGG, VMH, KEGG or MetaCyc, so a group may be only a fragment of its pathway.
Gene identifiers with a prefix, such as tfo:BFO_0309, appear to be sequence matches in KEGG and can belong to other species.

1. Dttp:Alpha-D-Glucose-1-Phosphate Thymidylyltransferase, EC 2.7.7.24
   TTP + Glucose-1-phosphate <=> PPi + dTDPglucose  (cytosol)
   Genes: tfo:BFO_0309 or halr:EFA46_009355 or xyl:ET495_09035

2. Dtdp-Glucose 4,6-Dehydratase, EC 4.2.1.46
   dTDPglucose => dTDP-4-oxo-6-deoxy-D-glucose + H2O  (cytosol)
   Genes: tfo:BFO_2128 or tcx:Tcr_1462

3. Dtdp-4-Dehydrorhamnose Reductase, EC 1.1.1.133
   dTDP-4-oxo-L-rhamnose + NADPH + H+ <=> dTDP-rhamnose + NADP  (cytosol)
   Genes: tfo:BFO_0668

4. myo-Inositol:NAD+ 2-oxidoreductase, EC 1.1.1.18
   NAD + L-Inositol <=> 2-Inosose + NADH + H+  (cytosol)
   Genes: plh:VT85_08435 or tfo:BFO_0722 or dori:FH5T_09235

5. Hexokinase, EC 2.7.1.1, 2.7.1.2
   ATP + D-Glucose <=> ADP + H+ + D-glucose-6-phosphate  (cytosol)
   Genes: amt:Amet_4121 or myl:C3E77_01360 or tfo:BFO_0991

Subsystem: Streptomycin biosynthesis